Pathway: Biosynthesis of amino acids - Ptychodera flava
KEGG pathway pfll01230
Organism: Ptychodera flava (Eukaryotes > Animals > other Deuterostomes > Hemichordates)
The steps and any description are KEGG's general ones. This genome's genes are matched to them by orthology.
Class: Pathway map

Glycolysis, core module involving three-carbon compounds (module M00002, complete in this genome)
(1) Glycerone phosphate <=> D-Glyceraldehyde 3-phosphate. D-Glyceraldehyde 3-phosphate <=> Glycerone phosphate (R01015, EC 5.3.1.1). Catalysed by triosephosphate isomerase (TIM): 139137608.
(2) D-Glyceraldehyde 3-phosphate <=> 3-Phospho-D-glyceroyl phosphate. D-Glyceraldehyde 3-phosphate + Orthophosphate + NAD+ <=> 3-Phospho-D-glyceroyl phosphate + NADH + H+ (R01061, EC 1.2.1.12). Catalysed by glyceraldehyde 3-phosphate dehydrogenase (phosphorylating): 139136889, 139136890, 139136892.
(3) 3-Phospho-D-glyceroyl phosphate <=> 3-Phospho-D-glycerate. ATP + 3-Phospho-D-glycerate <=> ADP + 3-Phospho-D-glyceroyl phosphate (R01512, EC 2.7.2.3). Catalysed by phosphoglycerate kinase: 139131015.
(4) 3-Phospho-D-glycerate <=> 2-Phospho-D-glycerate. 2-Phospho-D-glycerate <=> 3-Phospho-D-glycerate (R01518, EC 5.4.2.12). Catalysed by 2,3-bisphosphoglycerate-independent phosphoglycerate mutase: 139119940.
(5) 2-Phospho-D-glycerate <=> Phosphoenolpyruvate. 2-Phospho-D-glycerate <=> Phosphoenolpyruvate + H2O (R00658, EC 4.2.1.11). Catalysed by enolase 1/2/3: 139137605; enolase 4: 139120610.
(6) Phosphoenolpyruvate => Pyruvate. ATP + Pyruvate <=> ADP + Phosphoenolpyruvate (R00200, EC 2.7.1.40). Catalysed by pyruvate kinase: 139123538.

Urea cycle (module M00029, complete in this genome)
(1) Ammonia => Carbamoyl phosphate. 2 ATP + Ammonia + CO2 + H2O <=> 2 ADP + Orthophosphate + Carbamoyl phosphate (R00149, EC 6.3.4.16). Catalysed by carbamoyl-phosphate synthase (ammonia): 139143450.
(2) Carbamoyl phosphate + L-Ornithine => L-Citrulline. Carbamoyl phosphate + L-Ornithine <=> Orthophosphate + L-Citrulline (R01398, EC 2.1.3.3). Catalysed by ornithine carbamoyltransferase: 139142084.
(3) L-Citrulline + L-Aspartate => N-(L-Arginino)succinate. ATP + L-Citrulline + L-Aspartate <=> AMP + Diphosphate + N-(L-Arginino)succinate (R01954, EC 6.3.4.5). Catalysed by argininosuccinate synthase: 139152551.
(4) N-(L-Arginino)succinate => L-Arginine + Fumarate. N-(L-Arginino)succinate <=> Fumarate + L-Arginine (R01086, EC 4.3.2.1). Catalysed by argininosuccinate lyase: 139145397.
(5) L-Arginine => L-Ornithine + Urea. L-Arginine + H2O <=> L-Ornithine + Urea (R00551, EC 3.5.3.1). Catalysed by arginase: 139117738, 139117743, 139150040.

Pentose phosphate pathway, non-oxidative phase, fructose-6P => ribose-5P (module M00007, complete in this genome)
(1) D-Fructose 6-phosphate + D-Glyceraldehyde 3-phosphate <=> D-Erythrose 4-phosphate + D-Xylulose 5-phosphate (R01067, EC 2.2.1.1). Catalysed by transketolase: 139135903.
(2) D-Erythrose 4-phosphate + D-Fructose 6-phosphate <=> Sedoheptulose 7-phosphate + D-Glyceraldehyde 3-phosphate. Sedoheptulose 7-phosphate + D-Glyceraldehyde 3-phosphate <=> D-Erythrose 4-phosphate + D-Fructose 6-phosphate (R08575, EC 2.2.1.2). Catalysed by transaldolase: 139151068.
(3) Sedoheptulose 7-phosphate + D-Glyceraldehyde 3-phosphate <=> D-Ribose 5-phosphate + D-Xylulose 5-phosphate (R01641, EC 2.2.1.1). Catalysed by transketolase: 139135903.
(4) D-Xylulose 5-phosphate <=> D-Ribulose 5-phosphate. D-Ribulose 5-phosphate <=> D-Xylulose 5-phosphate (R01529, EC 5.1.3.1). Catalysed by ribulose-phosphate 3-epimerase: 139124446.
(5) D-Ribulose 5-phosphate <=> D-Ribose 5-phosphate. D-Ribose 5-phosphate <=> D-Ribulose 5-phosphate (R01056, EC 5.3.1.6). Catalysed by ribose 5-phosphate isomerase A: 139120567.

Citrate cycle, first carbon oxidation, oxaloacetate => 2-oxoglutarate (module M00010, complete in this genome)
(1) Oxaloacetate + Acetyl-CoA => Citrate. Citrate + CoA <=> Acetyl-CoA + H2O + Oxaloacetate (R00351, EC 2.3.3.1). Catalysed by citrate synthase: 139140533.
(2) Citrate => Isocitrate. Citrate <=> cis-Aconitate + H2O (R01325, EC 4.2.1.3). Catalysed by aconitate hydratase: 139125081, 139151322. Then: Isocitrate <=> cis-Aconitate + H2O (R01900, EC 4.2.1.3). Catalysed by aconitate hydratase: 139125081, 139151322. Alternatively: Citrate <=> Isocitrate (R01324, EC 4.2.1.3). Catalysed by aconitate hydratase: 139125081, 139151322.
(3) Isocitrate => 2-Oxoglutarate. Isocitrate + NADP+ <=> Oxalosuccinate + NADPH + H+ (R01899, EC 1.1.1.42). Catalysed by isocitrate dehydrogenase: 139117504, 139117728, 139140930, 139140942. Then: Oxalosuccinate <=> 2-Oxoglutarate + CO2 (R00268, EC 1.1.1.42). Catalysed by isocitrate dehydrogenase: 139117504, 139117728, 139140930, 139140942. Alternatively: Isocitrate + NADP+ <=> 2-Oxoglutarate + CO2 + NADPH + H+ (R00267, EC 1.1.1.42). Catalysed by isocitrate dehydrogenase: 139117504, 139117728, 139140930, 139140942. Alternatively: Isocitrate + NAD+ <=> 2-Oxoglutarate + CO2 + NADH + H+ (R00709, EC 1.1.1.41). Catalysed by isocitrate dehydrogenase (NAD+): 139120447, 139121999, 139135517.

Serine biosynthesis, glycerate-3P => serine (module M00020, complete in this genome)
(1) 3-Phospho-D-glycerate <=> 3-Phosphonooxypyruvate. 3-Phospho-D-glycerate + NAD+ <=> 3-Phosphonooxypyruvate + NADH + H+ (R01513, EC 1.1.1.95). Catalysed by D-3-phosphoglycerate dehydrogenase / 2-oxoglutarate reductase: 139141042, 139144841.
(2) 3-Phosphonooxypyruvate <=> O-Phospho-L-serine. O-Phospho-L-serine + 2-Oxoglutarate <=> 3-Phosphonooxypyruvate + L-Glutamate (R04173, EC 2.6.1.52). Catalysed by phosphoserine aminotransferase: 139123541.
(3) O-Phospho-L-serine => L-Serine. O-Phospho-L-serine + H2O <=> L-Serine + Orthophosphate (R00582, EC 3.1.3.3). Catalysed by phosphoserine phosphatase: 139145600.

Proline biosynthesis, glutamate => proline (module M00015, complete in this genome)
(1) L-Glutamate => L-Glutamyl 5-phosphate. ATP + L-Glutamate <=> ADP + L-Glutamyl 5-phosphate (R00239, EC 2.7.2.11). Catalysed by delta-1-pyrroline-5-carboxylate synthetase: 139119747.
(2) L-Glutamyl 5-phosphate => L-Glutamate 5-semialdehyde. L-Glutamate 5-semialdehyde + Orthophosphate + NADP+ <=> L-Glutamyl 5-phosphate + NADPH + H+ (R03313, EC 1.2.1.41). Catalysed by delta-1-pyrroline-5-carboxylate synthetase: 139119747.
(3) L-Glutamate 5-semialdehyde => (S)-1-Pyrroline-5-carboxylate. L-Glutamate 5-semialdehyde <=> (S)-1-Pyrroline-5-carboxylate + H2O (R03314). Non-enzymatic.
(4) (S)-1-Pyrroline-5-carboxylate => L-Proline. L-Proline + NADP+ <=> (S)-1-Pyrroline-5-carboxylate + NADPH + H+ (R01251, EC 1.5.1.2). Catalysed by pyrroline-5-carboxylate reductase: 139116143.

Cysteine biosynthesis, homocysteine + serine => cysteine (module M00338, complete in this genome)
(1) L-Serine + L-Homocysteine => L-Cystathionine. L-Serine + L-Homocysteine <=> L-Cystathionine + H2O (R01290, EC 4.2.1.22). Catalysed by cystathionine beta-synthase: 139116215.
(2) L-Cystathionine => L-Cysteine. L-Cystathionine + H2O <=> L-Cysteine + Ammonia + 2-Oxobutanoate (R01001, EC 4.4.1.1). Catalysed by cystathionine gamma-lyase: 139139328, 139139401, 139147037, 139147681, 139147683.

Further reactions
- 3-Methyl-2-oxobutanoic acid <=> L-Valine. L-Valine + 2-Oxoglutarate <=> 3-Methyl-2-oxobutanoic acid + L-Glutamate (R01214, EC 2.6.1.42). Catalysed by branched-chain amino acid aminotransferase: 139134777.
- (S)-3-Methyl-2-oxopentanoic acid <=> L-Isoleucine. L-Isoleucine + 2-Oxoglutarate <=> (S)-3-Methyl-2-oxopentanoic acid + L-Glutamate (R02199, EC 2.6.1.42). Catalysed by branched-chain amino acid aminotransferase: 139134777.
- meso-2,6-Diaminoheptanedioate => L-Lysine. meso-2,6-Diaminoheptanedioate <=> L-Lysine + CO2 (R00451, EC 4.1.1.20). Catalysed by diaminopimelate decarboxylase: 139117455, 139128125, 139128130, 139128834.
- L-Homocysteine => L-Methionine. 5-Methyltetrahydrofolate + L-Homocysteine <=> Tetrahydrofolate + L-Methionine (R00946, EC 2.1.1.13). Catalysed by 5-methyltetrahydrofolate--homocysteine methyltransferase: 139148886.
- L-Glutamate => N-Acetyl-L-glutamate. Acetyl-CoA + L-Glutamate <=> CoA + N-Acetyl-L-glutamate (R00259, EC 2.3.1.1). Catalysed by N-acetylglutamate synthase: 139143436.
- L-Threonine => 2-Oxobutanoate. L-Threonine <=> 2-Oxobutanoate + Ammonia (R00996, EC 4.3.1.19). Catalysed by threonine dehydratase: 139138383; L-serine/L-threonine ammonia-lyase: 139144786.
- L-Methionine => S-Adenosyl-L-methionine. Orthophosphate + Diphosphate + S-Adenosyl-L-methionine <=> ATP + L-Methionine + H2O (R00177, EC 2.5.1.6). Catalysed by S-adenosylmethionine synthetase: 139123020, 139123261, 139131980.
- N-Acetylornithine => L-Ornithine. N-Acetylornithine + H2O <=> Acetate + L-Ornithine (R00669, EC 3.5.1.14). Catalysed by aminoacylase: 139135563.
- D-Fructose 6-phosphate <=> D-Fructose 1,6-bisphosphate. ATP + D-Fructose 6-phosphate <=> ADP + D-Fructose 1,6-bisphosphate (R00756, EC 2.7.1.11). Catalysed by 6-phosphofructokinase 1: 139116206, 139145932.
- D-Fructose 1,6-bisphosphate <=> D-Glyceraldehyde 3-phosphate. D-Fructose 1,6-bisphosphate <=> Glycerone phosphate + D-Glyceraldehyde 3-phosphate (R01068, EC 4.1.2.13). Catalysed by fructose-bisphosphate aldolase, class I: 139145690.
- Phenylpyruvate => L-Phenylalanine. L-Phenylalanine + 2-Oxoglutarate <=> Phenylpyruvate + L-Glutamate (R00694, EC 2.6.1.1). Catalysed by aspartate aminotransferase, cytoplasmic: 139120818; aspartate aminotransferase, mitochondrial: 139147706.
- 3-(4-Hydroxyphenyl)pyruvate => L-Tyrosine. L-Tyrosine + 2-Oxoglutarate <=> 3-(4-Hydroxyphenyl)pyruvate + L-Glutamate (R00734, EC 2.6.1.1). Catalysed by aspartate aminotransferase, cytoplasmic: 139120818; aspartate aminotransferase, mitochondrial: 139147706.
- O-Acetyl-L-serine + Hydrogen sulfide => L-Cysteine. O-Acetyl-L-serine + Hydrogen sulfide <=> L-Cysteine + Acetate (R00897, EC 2.5.1.47). Catalysed by cysteine synthase: 139149015.
- D-Ribose 5-phosphate => 5-Phospho-alpha-D-ribose 1-diphosphate. ATP + D-Ribose 5-phosphate <=> AMP + 5-Phospho-alpha-D-ribose 1-diphosphate (R01049, EC 2.7.6.1). Catalysed by ribose-phosphate pyrophosphokinase: 139130751.
- Pyruvate => Oxaloacetate. ATP + Pyruvate + HCO3- <=> ADP + Orthophosphate + Oxaloacetate (R00344, EC 6.4.1.1). Catalysed by pyruvate carboxylase: 139149811.
- L-Aspartate <=> Oxaloacetate. L-Aspartate + 2-Oxoglutarate <=> Oxaloacetate + L-Glutamate (R00355, EC 2.6.1.1). Catalysed by aspartate aminotransferase, cytoplasmic: 139120818; aspartate aminotransferase, mitochondrial: 139147706.
- L-Aspartate => L-Asparagine. ATP + L-Aspartate + L-Glutamine + H2O <=> AMP + Diphosphate + L-Asparagine + L-Glutamate (R00578, EC 6.3.5.4). Catalysed by asparagine synthase (glutamine-hydrolysing): 139140553.
- L-Glutamate => L-Glutamine. ATP + L-Glutamate + Ammonia <=> ADP + Orthophosphate + L-Glutamine (R00253, EC 6.3.1.2). Catalysed by glutamine synthetase: 139114747, 139120239.
- L-Threonine <=> Glycine. L-Threonine <=> Glycine + Acetaldehyde (R00751, EC 4.1.2.48). Catalysed by threonine aldolase: 139151633, 139151635.
- Glycine <=> L-Serine. 5,10-Methylenetetrahydrofolate + Glycine + H2O <=> Tetrahydrofolate + L-Serine (R00945, EC 2.1.2.1). Catalysed by glycine hydroxymethyltransferase: 139124942, 139151256.
- L-Serine => Pyruvate. L-Serine <=> Pyruvate + Ammonia (R00220, EC 4.3.1.17, 4.3.1.19). Catalysed by threonine dehydratase: 139138383; L-serine/L-threonine ammonia-lyase: 139144786.
- 2-Oxoglutarate <=> L-Glutamate. L-Alanine + 2-Oxoglutarate <=> Pyruvate + L-Glutamate (R00258, EC 2.6.1.2). Catalysed by alanine transaminase: 139147405.
- (S)-1-Pyrroline-5-carboxylate => L-Proline. L-Proline + NAD+ <=> (S)-1-Pyrroline-5-carboxylate + NADH + H+ (R01248, EC 1.5.1.2). Catalysed by pyrroline-5-carboxylate reductase: 139116143.
- O-Phospho-L-serine => L-Cysteine. O-Phospho-L-serine + Hydrogen sulfide <=> L-Cysteine + Orthophosphate (R07274, EC 2.5.1.47). Catalysed by cysteine synthase: 139149015.
- L-Phenylalanine => L-Tyrosine. Tetrahydrobiopterin + L-Phenylalanine + Oxygen <=> Dihydrobiopterin + L-Tyrosine + H2O (R01795, EC 1.14.16.1). Catalysed by phenylalanine-4-hydroxylase: 139118347, 139118350, 139152389.
- L-Leucine <=> 4-Methyl-2-oxopentanoate. L-Leucine + 2-Oxoglutarate <=> 4-Methyl-2-oxopentanoate + L-Glutamate (R01090, EC 2.6.1.42). Catalysed by branched-chain amino acid aminotransferase: 139134777.

Other genes on the map
- 139141801: uncharacterized protein isoform X1 [K00264; EC 1.4.1.14]

Modules complete in this genome
- Serine biosynthesis, glycerate-3P => serine (M00020)
- Urea cycle (M00029)
- Cysteine biosynthesis, homocysteine + serine => cysteine (M00338)
- Citrate cycle, first carbon oxidation, oxaloacetate => 2-oxoglutarate (M00010)
- Glycolysis, core module involving three-carbon compounds (M00002)
- PRPP biosynthesis, ribose-5P => PRPP (M00005)
- Pentose phosphate pathway, non-oxidative phase, fructose-6P => ribose-5P (M00007)
- Proline biosynthesis, glutamate => proline (M00015)
- Arginine biosynthesis, ornithine => arginine (M00844)
